One subsystem of KBase model GCF_000016185.1, a genome-scale metabolic model of Rhodospirillum centenum SW: 6 reactions and 10 genes.
The model file names no subsystems; reactions are grouped by the subsystem or pathway that their identifiers have in BiGG, VMH, KEGG or MetaCyc, so a group may be only a fragment of its pathway.

- Glucose-1-phosphate + TTP <=> PPi + dTDPglucose in the cytosol. dTTP:alpha-D-glucose-1-phosphate thymidylyltransferase (EC 2.7.7.24), encoded by RC1_RS03655 and RC1_RS03885.
- dTDPglucose => H2O + dTDP-4-oxo-6-deoxy-D-glucose in the cytosol. dTDPglucose 4,6-hydro-lyase (EC 4.2.1.46), encoded by RC1_RS01070 and RC1_RS03880.
- dTDP-4-oxo-6-deoxy-D-glucose <=> dTDP-4-oxo-L-rhamnose in the cytosol. dTDP-4-dehydro-6-deoxy-D-glucose 3,5-epimerase (EC 5.1.3.13), encoded by RC1_RS19490 and RC1_RS18070 and RC1_RS19055.
- NADP + dTDP-rhamnose <=> NADPH + H+ + dTDP-4-oxo-L-rhamnose in the cytosol. dTDP-6-deoxy-L-mannose:NADP+ 4-oxidoreductase (EC 1.1.1.133), encoded by RC1_RS19485.
- H2O + Inositol 3-phosphate => Phosphate + L-Inositol in the cytosol. 1D-myo-Inositol 3-phosphate phosphohydrolase (EC 3.1.3.25), encoded by RC1_RS00615.
- ATP + D-Glucose <=> ADP + H+ + D-glucose-6-phosphate in the cytosol. ATP:D-glucose 6-phosphotransferase (EC 2.7.1.1, 2.7.1.2), encoded by RC1_RS16815.

Genes: RC1_RS19490, RC1_RS18070, RC1_RS19055, RC1_RS01070, RC1_RS03880, RC1_RS03655, RC1_RS03885, RC1_RS00615, RC1_RS16815, RC1_RS19485

Subsystem: Streptomycin biosynthesis